L-glutamine degradation I in an organism or community that the file does not name
Subsystem of ccme_p (ZOROLOLO/Chroococcidiopsis_GEM), a genome-scale metabolic model of an organism or community that the file does not name. It holds 4 reactions and 2 genes.

1. L-Glutamine amidohydrolase (rxn00189_c0), EC 3.5.1.38, 3.5.1.2
   H2O + L-Glutamine => NH3 + L-Glutamate  (cytosol)
   Genes: NZ_CP083761_1_775

2. L-Asparagine amidohydrolase (rxn00342_c0), EC 3.5.1.38, 3.5.1.2
   H2O + L-Asparagine => NH3 + L-Aspartate  (cytosol)
   Genes: NZ_CP083761_1_775

3. L-Aspartate ammonia-lyase (rxn00347_c0), EC 4.3.1.1
   L-Aspartate => NH3 + Fumarate  (cytosol)
   Genes: NZ_CP083761_1_775 or NZ_CP083761_1_5305

4. D-Glutamine amidohydrolase (rxn01153_c0), EC 3.5.1.38, 3.5.1.2
   H2O + D-Glutamine => NH3 + D-Glutamate  (cytosol)
   Genes: NZ_CP083761_1_775

Genes: NZ_CP083761_1_775, NZ_CP083761_1_5305